pcm.v1 (emilpaulitz/PCM): Phenylalanine, tyrosine and tryptophan biosynthesis,MetaCyc:L-tryptophan biosynthesis
Organism: Arabidopsis thaliana
6 reactions and 15 genes.

1. Chorismate pyruvate-lyase (amino-accepting) (R00986), EC 4.1.3.27
   Glutamine + Chorismate => Pyruvate + Glutamate + H+, proton + Anthranilate  (chloroplast)
   Genes: AT1G24807 [At1g24807] and ASA2 [At2g29690] and AT3G55870 [At3g55870] and AT5G57890 [At5g57890] or AT1G24909 [At1g24909] and ASA2 [At2g29690] and AT3G55870 [At3g55870] and AT5G57890 [At5g57890] or ASB1 [At1g25220] and ASA2 [At2g29690] and AT3G55870 [At3g55870] and AT5G57890 [At5g57890] or AT1G24807 [At1g24807] and ASA2 [At2g29690] and ASA1 [At5g05730] and AT5G57890 [At5g57890] or AT1G24909 [At1g24909] and ASA2 [At2g29690] and ASA1 [At5g05730] and AT5G57890 [At5g57890] or ASB1 [At1g25220] and ASA2 [At2g29690] and ASA1 [At5g05730] and AT5G57890 [At5g57890]
   Note: GPR curated from Uniprot stating that this enzyme is aheterotetramer, and a phylogenetic tree from an MSA of allgenes from KEGG associated to this reaction to find out whichof the genes not manually curated in Uniprot is an isoform ofwhich manually curated subunit.

2. (1S,2R)-1-C-(indol-3-yl)glycerol 3-phosphate D-glyceraldehyde-3-phosphate-lyase (R02340), EC 4.2.1.20
   Indoleglycerol phosphate <=> 2 H+, proton + Glyceraldehyde 3-phosphate + Indole  (chloroplast)
   Genes: TSA1 [At3g54640] and TSB2 [At4g27070] or TSA1 [At3g54640] and TSB1 [At5g54810]

3. N-(5-Phospho-beta-D-ribosyl)anthranilate ketol-isomerase (R03509), EC 5.3.1.24
   3 H+, proton + N-(5-Phospho-D-ribosyl)anthranilate => 1-(2-Carboxyphenylamino)-1-deoxy-D-ribulose 5-phosphate  (chloroplast)
   Genes: PAI1 [At1g07780] or PAI3 [At1g29410] or PAI2 [At5g05590]

4. 1-(2-Carboxyphenylamino)-1-deoxy-D-ribulose-5-phosphate carboxy-lyase(cyclizing) (R03508), EC 4.1.1.48
   1-(2-Carboxyphenylamino)-1-deoxy-D-ribulose 5-phosphate => H2O, water + CO2, carbon dioxide + Indoleglycerol phosphate  (chloroplast)
   Genes: AT2G04400 [At2g04400]

5. L-serine hydro-lyase (adding indole; L-tryptophan-forming) (R00674), EC 4.2.1.20
   Serine + Indole => H2O, water + L-Tryptophan  (chloroplast)
   Genes: TSA1 [At3g54640] and TSB2 [At4g27070] or TSA1 [At3g54640] and TSB1 [At5g54810]

6. N-(5-Phospho-D-ribosyl)anthranilate:pyrophosphate phosphoribosyl-transferase (R01073), EC 2.4.2.18
   Diphosphate, Pyrophosphate + N-(5-Phospho-D-ribosyl)anthranilate <=> Anthranilate + 5-Phosphoribosyl 1-pyrophosphate  (chloroplast)
   Genes: TRP1 [At5g17990]

Genes: TSA1, TSB2, TSB1, AT1G24807, ASA2, AT3G55870, AT5G57890, AT1G24909, ASB1, ASA1, TRP1, AT2G04400, PAI1, PAI3, PAI2